KBase model GCF_000152825.2: Glyoxylate and dicarboxylate metabolism
Organism: Parvularcula bermudensis HTCC2503
5 reactions and 4 genes.
The model file names no subsystems; reactions are grouped by the subsystem or pathway that their identifiers have in BiGG, VMH, KEGG or MetaCyc, so a group may be only a fragment of its pathway.

1. isocitrate glyoxylate-lyase (succinate-forming), EC 4.1.3.1
   Isocitrate ⇌ Succinate + Glyoxalate  (cytosol)
   Genes: PB2503_RS04425

2. (R)-3-Hydroxybutanoyl-CoA:NADP+ oxidoreductase, EC 1.1.1.36
   NADP + (R)-3-Hydroxybutanoyl-CoA ⇌ NADPH + H+ + Acetoacetyl-CoA  (cytosol)
   Genes: PB2503_RS01095

3. hydrogen-peroxide:hydrogen-peroxide oxidoreductase, EC 1.11.1.21, 1.11.1.6
   2 H2O2 → 2 H2O + O2  (cytosol)
   Genes: PB2503_RS01230

4. 2-Phosphoglycolate phosphohydrolase, EC 3.1.3.18
   H2O + 2-Phosphoglycolate → Phosphate + Glycolate  (cytosol)
   Genes: PB2503_RS09845

5. hydroxypyruvate carboxy-lyase (glycolaldehyde-forming), EC 4.1.1.40
   CO2 + Glycolaldehyde → H+ + Hydroxypyruvate  (cytosol)

Genes: PB2503_RS04425, PB2503_RS01095, PB2503_RS01230, PB2503_RS09845